Cardiolipin Biosynthesis CL(a-15:0/17:0/17:0/i-19:0) (SMP0224426)

Organism: Homo sapiens
Category: Metabolite Pathway / Metabolic

Summary
Cardiolipin (CL) is an important component of the inner mitochondrial membrane where it constitutes about 20% of the total lipid composition. It is essential for the optimal function of numerous enzymes that are involved in mitochondrial energy metabolism (Wikipedia). Cardiolipin biosynthesis occurs mainly in the mitochondria, but there also exists an alternative synthesis route for CDP-diacylglycerol that takes place in the endoplasmic reticulum. This second route may supplement this pathway. All membrane-localized enzymes are coloured dark green in the image. First, dihydroxyacetone phosphate (or glycerone phosphate) from glycolysis is used by the cytosolic enzyme glycerol-3-phosphate dehydrogenase [NAD(+)] to synthesize sn-glycerol 3-phosphate. Second, the mitochondrial outer membrane enzyme glycerol-3-phosphate acyltransferase esterifies an acyl-group to the sn-1 position of sn-glycerol 3-phosphate to form 1-acyl-sn-glycerol 3-phosphate (lysophosphatidic acid or LPA). Third, the enzyme 1-acyl-sn-glycerol-3-phosphate acyltransferase converts LPA into phosphatidic acid (PA or 1,2-diacyl-sn-glycerol 3-phosphate) by esterifying an acyl-group to the sn-2 position of the glycerol backbone. PA is then transferred to the inner mitochondrial membrane to continue cardiolipin synthesis. Fourth, magnesium-dependent phosphatidate cytidylyltransferase catalyzes the conversion of PA into CDP-diacylglycerol. Fifth, CDP-diacylglycerol--glycerol-3-phosphate 3-phosphatidyltransferase synthesizes phosphatidylglycerophosphate (PGP). Sixth, phosphatidylglycerophosphatase and protein-tyrosine phosphatase dephosphorylates PGP to form phosphatidylglycerol (PG). Last, cardiolipin synthase catalyzes the synthesis of cardiolipin by transferring a phosphatidyl group from a second CDP-diacylglycerol to PG. It requires a divalent metal cation cofactor.

References
PMID 16678169, PMID 21173190, PMID 22409430, PMID 18238778, PMID 24549054, PMID 7772607, PMID 14702039, PMID 17974005